AGORA2 Finegoldia magna ATCC 29328: Drug metabolism
Organism: Finegoldia magna ATCC 29328
4 reactions and 2 genes.

1. Chloramphenicol Microbiota nitroreduction (CAP_NR)
   Chloramphenicol + proton + Nicotinamide adenine dinucleotide phosphate - reduced ⇌ Water + Nicotinamide adenine dinucleotide phosphate + Nitrosochloramphenicol  (cytosol)
   Genes: 334413.6.1301.peg

2. Clonazepam Microbiota nitroreduction (CZP_NR)
   Clonazepam + 3 proton + 3 Nicotinamide adenine dinucleotide phosphate - reduced ⇌ 7-Aminoclonazepam + 2 Water + 3 Nicotinamide adenine dinucleotide phosphate  (cytosol)
   Genes: 334413.6.1301.peg

3. Cytidine Deaminase (Gemcitabine) (DFDCYTDD)
   Gemcitabine + Water + proton → 2,2-Difluorodeoxyuridine + Ammonium  (cytosol)
   Genes: 334413.6.940.peg

4. Nitrazepam Microbiota nitroreduction (NZP_NR)
   3 proton + 3 Nicotinamide adenine dinucleotide phosphate - reduced + Nitrazepam, Benzalin, Neozepam ⇌ 7-Amino Nitrozepam + 2 Water + 3 Nicotinamide adenine dinucleotide phosphate  (cytosol)
   Genes: 334413.6.1301.peg